iTT548 (Fxe/biomodels): Pentose Phosphate Pathway
Organism: an organism or community that the file does not name
17 reactions and 15 genes.

1. D-glucose:ubiquinone oxidoreductase (R029), EC 1.1.5.2
   D-Glucose + Ubiquinone => D-Glucono-1,5-lactone + Ubiquinol  (cytoplasm)
   Genes: TTC0202

2. gluconolactonase (R713), EC 3.1.1.17
   Water + D-Glucono-1,5-lactone => Hydron + D-Gluconate  (cytoplasm)

3. gluconokinase (R710), EC 2.7.1.12
   Adenosine 5'-triphosphate (ATP) + D-Gluconate => Adenosine 5'-diphosphate (ADP) + Hydron + 6-Phospho-D-gluconate  (cytoplasm)

4. phosphogluconate dehydratase (R714), EC 4.2.1.12
   6-Phospho-D-gluconate => Water + 2-Dehydro-3-deoxy-6-phospho-D-gluconate  (cytoplasm)
   Genes: TTC0871

5. 2-dehydro-3-deoxy-D-gluconate-6-phosphate D-glyceraldehyde-3-phosphate-lyase (R041), EC 4.1.2.14
   2-Dehydro-3-deoxy-6-phospho-D-gluconate => D-Glyceraldehyde 3-phosphate + Pyruvate  (cytoplasm)
   Genes: TT_P0030

6. D-Fructose 6-phosphate:D-glyceraldehyde-3-phosphate glycolaldehyde transferase (R030), EC 2.2.1.1
   D-Fructose 6-phosphate + D-Glyceraldehyde 3-phosphate <=> D-Erythrose 4-phosphate + D-Xylulose 5-phosphate  (cytoplasm)
   Genes: TTC1896

7. sedoheptulose-7-phosphate:D-glyceraldehyde-3-phosphate glyceronetransferase (R031), EC 2.2.1.2
   D-Glyceraldehyde 3-phosphate + D-Sedoheptulose 7-phosphate <=> D-Fructose 6-phosphate + D-Erythrose 4-phosphate  (cytoplasm)
   Genes: TTC0701

8. Sedoheptulose-7-phosphate:D-glyceraldehyde-3-phosphate glycolaldehyde transferase (R032), EC 2.2.1.1
   D-Glyceraldehyde 3-phosphate + D-Sedoheptulose 7-phosphate <=> D-Xylulose 5-phosphate + D-Ribose 5-phosphate  (cytoplasm)
   Genes: TTC1896

9. D-ribose-5-phosphate aldose-ketose-isomerase (R034), EC 5.3.1.6
   D-Ribose 5-phosphate <=> D-Ribulose 5-phosphate  (cytoplasm)
   Genes: TTC0932

10. D-Ribulose-5-phosphate 3-epimerase (R033), EC 5.1.3.1
   D-Ribulose 5-phosphate <=> D-Xylulose 5-phosphate  (cytoplasm)
   Genes: TTC1898

11. ATP:D-ribose-5-phosphate diphosphotransferase (R035), EC 2.7.6.1
   Adenosine 5'-triphosphate (ATP) + D-Ribose 5-phosphate <=> Hydron + Adenosine 5'-monophosphate (AMP) + 5-Phospho-alpha-D-ribose 1-diphosphate  (cytoplasm)
   Genes: TTC1184 or TTC1274

12. glyceraldehyde ferredoxin oxidoreductase (R040), EC 1.2.7.5
   Water + Nicotinamide adenine dinucleotide (NAD) + D-Glyceraldehyde <=> 2 Hydron + Nicotinamide adenine dinucleotide (NADH) + D-Glycerate  (cytoplasm)
   Genes: TTC1834

13. 2-Dehydro-3-deoxy-D-gluconate:NAD+ 5-oxidoreductase (R042), EC 1.1.1.125
   Nicotinamide adenine dinucleotide (NAD) + 2-Dehydro-3-deoxy-D-gluconate <=> Hydron + Nicotinamide adenine dinucleotide (NADH) + (4S)-4,6-Dihydroxy-2,5-dioxohexanoate  (cytoplasm)
   Genes: TT_P0037

14. D-Ribose 1,5-phosphomutase (R036), EC 5.4.2.2, 5.4.2.7
   D-Ribose 1-phosphate <=> D-Ribose 5-phosphate  (cytoplasm)
   Genes: TTC1630 or TTC1659

15. ATP:D-ribose 5-phosphotransferase (R037), EC 2.7.1.15
   Adenosine 5'-triphosphate (ATP) + D-Ribose => Adenosine 5'-diphosphate (ADP) + Hydron + D-Ribose 5-phosphate  (cytoplasm)
   Genes: TTC0063

16. 2-deoxy-D-ribose 1-phosphate 1,5-phosphomutase (R039), EC 5.4.2.7
   2-Deoxy-D-ribose 1-phosphate <=> 2-Deoxy-D-ribose 5-phosphate  (cytoplasm)
   Genes: TTC1659

17. 2-deoxy-D-ribose-5-phosphate acetaldehyde-lyase (D-glyceraldehyde-3-phosphate-forming) (R038), EC 4.1.2.4
   2-Deoxy-D-ribose 5-phosphate => D-Glyceraldehyde 3-phosphate + Acetaldehyde  (cytoplasm)
   Genes: TTC0823

Genes: TTC0202, TTC1896, TTC0701, TTC1898, TTC0932, TTC1184, TTC1274, TTC1630, TTC1659, TTC0063, TTC0823, TTC1834, TT_P0030, TT_P0037, TTC0871